Cardiolipin Biosynthesis CL(i-13:0/i-15:0/i-24:0/i-19:0) (SMP0058182, PW059107)

Organism: Homo sapiens
Category: Metabolite Pathway / Disease

Summary
Cardiolipin (CL) is an important component of the inner mitochondrial membrane where it constitutes about 20% of the total lipid composition. It is essential for the optimal function of numerous enzymes that are involved in mitochondrial energy metabolism. (Wikipedia) Cardiolipin biosynthesis occurs mainly in the mitochondria, but there also exists an alternative synthesis route for CDP-diacylglycerol that takes place in the endoplasmic reticulum. This second route may supplement this pathway. All membrane-localized enzymes are coloured dark green in the image. First, dihydroxyacetone phosphate (or glycerone phosphate) from glycolysis is used by the cytosolic enzyme glycerol-3-phosphate dehydrogenase [NAD(+)] to synthesize sn-glycerol 3-phosphate. Second, the mitochondrial outer membrane enzyme glycerol-3-phosphate acyltransferase esterifies an acyl-group to the sn-1 position of sn-glycerol 3-phosphate to form 1-acyl-sn-glycerol 3-phosphate (lysophosphatidic acid or LPA). Third, the enzyme 1-acyl-sn-glycerol-3-phosphate acyltransferase converts LPA into phosphatidic acid (PA or 1,2-diacyl-sn-glycerol 3-phosphate) by esterifying an acyl-group to the sn-2 position of the glycerol backbone. PA is then transferred to the inner mitochondrial membrane to continue cardiolipin synthesis. Fourth, magnesium-dependent phosphatidate cytidylyltransferase catalyzes the conversion of PA into CDP-diacylglycerol. Fifth, CDP-diacylglycerol--glycerol-3-phosphate 3-phosphatidyltransferase synthesizes phosphatidylglycerophosphate (PGP). Sixth, phosphatidylglycerophosphatase and protein-tyrosine phosphatase dephosphorylates PGP to form phosphatidylglycerol (PG). Last, cardiolipin synthase catalyzes the synthesis of cardiolipin by transferring a phosphatidyl group from a second CDP-diacylglycerol to PG. It requires a divalent metal cation cofactor. Newly synthesized cardiolipins undergo remodeling, a process carried out by the enzyme tafazzin. A mutated tafazzin gene disrupts this post-synthetic remodeling and causes Barth syndrome (BTHS), an X-linked human disease (PMID: 16973164). BTHS patients seem to lack acyl specificity and consequently, many potential cardiolipin species can exist (PMID: 16226238).

Steps
1. NADH + Dihydroxyacetone phosphate + Hydrogen Ion => NAD + Glycerol 3-phosphate; enzyme: Glycerol-3-phosphate dehydrogenase [NAD(+)], cytoplasmic (GPD1)
2. Isotridecanoyl-CoA + Glycerol 3-phosphate => Coenzyme A + LPA(i-13:0/0:0); enzyme: Glycerol-3-phosphate acyltransferase 1, mitochondrial (GPAM)
3. LPA(i-13:0/0:0) + Isopentadecanoyl-CoA => Coenzyme A + PA(i-13:0/i-15:0); enzyme: 1-acyl-sn-glycerol-3-phosphate acyltransferase epsilon (AGPAT5)
4. PA(i-13:0/i-15:0) + Cytidine triphosphate => CDP-DG(i-13:0/i-15:0) + Pyrophosphate; enzyme: Phosphatidate cytidylyltransferase 2 (CDS2); EC 2.7.7.41
5. CDP-DG(i-13:0/i-15:0) + Glycerol 3-phosphate => Cytidine monophosphate + PGP(i-13:0/i-15:0); enzyme: CDP-diacylglycerol--glycerol-3-phosphate 3-phosphatidyltransferase, mitochondrial (PGS1); EC 2.7.8.5
6. Water + PGP(i-13:0/i-15:0) => PG(i-13:0/i-15:0) + Phosphate; enzyme: Phosphatidylglycerophosphatase and protein-tyrosine phosphatase 1 (PTPMT1)
7. PG(i-13:0/i-15:0) + CDP-DG(i-24:0/i-19:0) => Cytidine monophosphate + CL(i-13:0/i-15:0/i-24:0/i-19:0); enzyme: Cardiolipin synthase (CRLS1)

Linked pathways
Glycolysis via Dihydroxyacetone phosphate

Proteins
Phosphatidate cytidylyltransferase 2 (CDS2, O95674); Cardiolipin synthase (CRLS1, Q9UJA2); CDP-diacylglycerol--glycerol-3-phosphate 3-phosphatidyltransferase, mitochondrial (PGS1, Q32NB8); Glycerol-3-phosphate acyltransferase 1, mitochondrial (GPAM, Q9HCL2); Glycerol-3-phosphate dehydrogenase [NAD(+)], cytoplasmic (GPD1, P21695); Phosphatidylglycerophosphatase and protein-tyrosine phosphatase 1 (PTPMT1, Q8WUK0); 1-acyl-sn-glycerol-3-phosphate acyltransferase epsilon (AGPAT5, Q9NUQ2)

Metabolites
CDP-DG(i-13:0/i-15:0); CDP-DG(i-24:0/i-19:0); CL(i-13:0/i-15:0/i-24:0/i-19:0); Coenzyme A; Cytidine monophosphate; Cytidine triphosphate; Dihydroxyacetone phosphate; Glycerol 3-phosphate; Hydrogen Ion; Isopentadecanoyl-CoA; Isotridecanoyl-CoA; LPA(i-13:0/0:0); NAD; NADH; PA(i-13:0/i-15:0); PG(i-13:0/i-15:0); PGP(i-13:0/i-15:0); Phosphate; Pyrophosphate; Water

References
PMID 16678169, PMID 21173190, PMID 22409430, PMID 18238778, PMID 16460752, PMID 24549054, PMID 7772607, PMID 14702039, PMID 17974005